BiGGr 562_58369: Alanine and Aspartate Metabolism
Organism: Escherichia coli (genome 562.58369)
9 reactions and 13 genes.
The model file names no subsystems; reactions are grouped by the subsystem or pathway that their identifiers have in BiGG, VMH, KEGG or MetaCyc, so a group may be only a fragment of its pathway.

1. alanine racemase (ALAR), EC 5.1.1.1
   L-alanine <-> D-alanine  (cytosol)
   Genes: BOGFCJGL_02895 or BOGFCJGL_03741
   Rhea 20249

2. D-Amino acid dehydrogenase (__Ecoli_panGEMs__DAAD)
   FAD + D-alanine + H2O -> FADH2(2-) + ammonium + pyruvate  (cytosol)
   Genes: BOGFCJGL_02896

3. L-alanine transaminase (ALATA_L), EC 2.6.1.2
   2-oxoglutarate(2-) + L-alanine <-> L-glutamate(1-) + pyruvate  (cytosol)
   Genes: BOGFCJGL_01607 or BOGFCJGL_01483
   Rhea 19453

4. aspartate transaminase (ASPTA), EC 2.6.1.1
   2-oxoglutarate(2-) + L-aspartate(1-) <-> L-glutamate(1-) + oxaloacetate(2-)  (cytosol)
   Genes: BOGFCJGL_03194 or BOGFCJGL_03742
   Rhea 21824

5. L-asparaginase (ASNNpp), EC 3.5.1.1, 3.5.1.38, 3.5.5.4
   L-asparagine + H2O -> L-aspartate(1-) + ammonium  (periplasm)
   Genes: BOGFCJGL_00886
   Rhea 21016

6. L-aspartase (ASPT), EC 4.3.1.1
   L-aspartate(1-) -> fumarate(2-) + ammonium  (cytosol)
   Genes: BOGFCJGL_03907
   Rhea 16601

7. L-asparaginase (ASNN), EC 3.5.1.1, 3.5.1.38, 3.5.5.4
   L-asparagine + H2O -> L-aspartate(1-) + ammonium  (cytosol)
   Genes: BOGFCJGL_02156 or BOGFCJGL_05061
   Rhea 21016

8. asparagine synthetase (ASNS2), EC 6.3.1.1, 6.3.5.4
   L-aspartate(1-) + ATP(4-) + ammonium -> adenosine 5'-monophosphate(2-) + L-asparagine + hydron + diphosphate(3-)  (cytosol)
   Genes: BOGFCJGL_03404 or BOGFCJGL_04905
   Rhea 11372

9. asparagine synthase (glutamine-hydrolysing) (ASNS1), EC 6.3.5.4
   L-aspartate(1-) + ATP(4-) + L-glutamine + H2O -> adenosine 5'-monophosphate(2-) + L-asparagine + L-glutamate(1-) + hydron + diphosphate(3-)  (cytosol)
   Genes: BOGFCJGL_04905
   Rhea 12228